AGORA2 Shigella sonnei 53G: Heme synthesis
Organism: Shigella sonnei 53G
9 reactions and 8 genes.

1. Ferrochelatase, Cytosol
   Fe2+ + Protoporphyrin → 2 H+ + Protoheme  (cytosol)
   Genes: Shigella_sonnei_53G__.RAST.CDS.483

2. Heme O synthase, EC 2.5.1.-
   Farnesyl diphosphate + H2O + Protoheme → Heme O + Diphosphate  (cytosol)
   Genes: Shigella_sonnei_53G__.RAST.CDS.431

3. glutamate-1-semialdehyde aminotransferase, EC 5.4.3.8
   L-Glutamate 1-semialdehyde ⇌ 5-Amino-4-oxopentanoate  (cytosol)
   Genes: Shigella_sonnei_53G__.RAST.CDS.173

4. Porphobilinogen Synthase, EC 4.2.1.24
   2 5-Amino-4-oxopentanoate → 2 H2O + H+ + Porphobilinogen  (cytosol)
   Genes: Shigella_sonnei_53G__.RAST.CDS.365

5. Hydroxymethylbilane Synthase, EC 2.5.1.61, 4.3.1.8
   H2O + 4 Porphobilinogen → Hydroxymethylbilane + 4 Ammonium  (cytosol)
   Genes: Shigella_sonnei_53G__.RAST.CDS.4517

6. Uroporphyrinogen-Iii Synthase, EC 4.2.1.75
   Hydroxymethylbilane → H2O + Uroporphyrinogen III  (cytosol)
   Genes: Shigella_sonnei_53G__.RAST.CDS.4516

7. Uroporphyrinogen Decarboxylase (Uroporphyrinogen Iii), EC 4.1.1.37
   4 H+ + Uroporphyrinogen III → 4 CO2 + Coproporphyrinogen III  (cytosol)
   Genes: Shigella_sonnei_53G__.RAST.CDS.4769

8. Coproporphyrinogen Oxidase (O2 Required), EC 1.3.3.3
   Coproporphyrinogen III + 2 H+ + O2 → 2 CO2 + 2 H2O + Protoporphyrinogen IX  (cytosol)
   Genes: Shigella_sonnei_53G__.RAST.CDS.2903

9. uroporphyrinogen decarboxylase (uroporphyrinogen I), EC 4.1.1.37
   UroporphyrinogenI + 4 H+ → 4 CO2 + Coproporphyrinogen I  (cytosol)
   Genes: Shigella_sonnei_53G__.RAST.CDS.4769

Genes: Shigella_sonnei_53G__.RAST.CDS.2903, Shigella_sonnei_53G__.RAST.CDS.483, Shigella_sonnei_53G__.RAST.CDS.173, Shigella_sonnei_53G__.RAST.CDS.431, Shigella_sonnei_53G__.RAST.CDS.4517, Shigella_sonnei_53G__.RAST.CDS.365, Shigella_sonnei_53G__.RAST.CDS.4516, Shigella_sonnei_53G__.RAST.CDS.4769